210007.7 (emmamglass/PATHGENN): Folate biosynthesis
Organism: Streptococcus mutans UA159
13 reactions and 11 genes.
The model file names no subsystems; reactions are grouped by the subsystem or pathway that their identifiers have in BiGG, VMH, KEGG or MetaCyc, so a group may be only a fragment of its pathway.
The model names genes by KEGG entries, such as mpz:Marpi_1498. These are probably homologs, not this organism's own genes.

1. Molybdenum Cofactor Biosynthesis Protein 1, EC 4.1.99.18
   GTP + H2O → 8-amino-2,12,12-trihydroxy-4,4a,5a,6,9,10,11,11a,12,12a-decahydro-[1,3,2]dioxaphosphinino[4',5':5,6]pyrano[3,2-g]pteridine 2-oxide + PPi + H+  (cytosol)
   Genes: mpz:Marpi_1498 or mtuh:I917_06110

2. 7-carboxy-7-carbaguanine:ammonia ligase (ADP-forming), EC 6.3.4.20
   2-amino-4-oxo-4,7-dihydro-3H-pyrrolo[2,3-d]pyrimidine-5-carboxylate + ATP + NH3 → 7-Cyano-7-deazaguanine + H2O + ADP + Phosphate + H+  (cytosol)
   Genes: smu:SMU_919c

3. Gtp 8,9-Hydrolase, EC 3.5.4.16
   H2O + GTP → Formamidopyrimidine nucleoside triphosphate + H+  (cytosol)
   Genes: smut:SMUGS5_04275 or fva:FV113G1_34140

4. Formamidopyrimidine Nucleoside Triphosphate Amidohydrolase, EC 3.5.4.16
   H2O + Formamidopyrimidine nucleoside triphosphate ⇌ 2,5-Diaminopyrimidine nucleoside triphosphate + Formate + H+  (cytosol)
   Genes: smut:SMUGS5_04275 or fva:FV113G1_34140

5. 2,5-Diaminopyrimidine Nucleoside Triphosphate Mutase, EC 3.5.4.16
   2,5-Diaminopyrimidine nucleoside triphosphate ⇌ 2,5-Diamino-6-(5'-triphosphoryl-3',4'-trihydroxy-2'-oxopentyl)- amino-4-oxopyrimidine  (cytosol)
   Genes: smut:SMUGS5_04275 or fva:FV113G1_34140

6. 2-Amino-4-Hydroxy-6-(Erythro-1,2,3-Trihydroxypropyl) Dihydropteridine Triphosphate Hydrolase, EC 3.5.4.16
   2,5-Diamino-6-(5'-triphosphoryl-3',4'-trihydroxy-2'-oxopentyl)- amino-4-oxopyrimidine → 7,8-Dihydroneopterin 3'-triphosphate + H2O  (cytosol)
   Genes: smut:SMUGS5_04275 or fva:FV113G1_34140

7. 2-Amino-4-Hydroxy-6-(Erythro-1,2,3-Trihydroxypropyl) Dihydropteridine Triphosphate Lyase, EC 4.2.3.12
   7,8-Dihydroneopterin 3'-triphosphate ⇌ Triphosphate + 6-Pyruvoyltetrahydropterin  (cytosol)
   Genes: smu:SMU_917c

8. 7,8-Dihydroneopterin 3'-Triphosphate Acetaldehyde-Lyase (6-Carboxy-5,6,7,8-Tetrahydropterin And Triphosphate-Forming), EC 4.1.2.50
   H2O + 7,8-Dihydroneopterin 3'-triphosphate ⇌ 2-amino-4-oxo-3,4,5,6,7,8-hexahydropteridine-6-carboxylate + H+ + Acetaldehyde + Triphosphate  (cytosol)
   Genes: smu:SMU_917c

9. Dihydroneopterin Aldolase, EC 4.1.2.25
   Dihydroneopterin ⇌ Glycolaldehyde + 6-hydroxymethyl dihydropterin  (cytosol)
   Genes: smu:SMU_970

10. 2-amino-4-hydroxy-6-hydroxymethyldihydropteridine diphosphokinase, EC 2.7.6.3
   ATP + 6-hydroxymethyl dihydropterin ⇌ 2-Amino-4-hydroxy-6-hydroxymethyl-7-8-dihydropteridinediphosphate + AMP + 2 H+  (cytosol)
   Genes: smu:SMU_971

11. (2-amino-4-hydroxy-7,8-dihydropteridin-6-yl)methyl-diphosphate:4-aminobenzoate 2-amino-4-hydroxydihydropteridine-6-methenyltransferase, EC 2.5.1.15
   ABEE + 2-Amino-4-hydroxy-6-hydroxymethyl-7-8-dihydropteridinediphosphate → PPi + Dihydropteroate  (cytosol)
   Genes: smu:SMU_969

12. 7,8-dihydrofolate synthetase, EC 6.3.2.12, 6.3.2.17
   Dihydropteroate + ATP + L-Glutamate → ADP + Phosphate + H+ + Dihydrofolate  (cytosol)
   Genes: smu:SMU_967 or smu:SMU_839

13. 2-Amino-4-hydroxy-6-hydroxymethyl-7,8-dihydropteridine:4-, EC 2.5.1.15
   ABEE + 6-hydroxymethyl dihydropterin ⇌ H2O + Dihydropteroate  (cytosol)
   Genes: smu:SMU_969